Organism: Homo sapiens
Category: Metabolite Pathway / Metabolic

## Reactions and transport
1. NADH + Dihydroxyacetone phosphate + Hydrogen Ion => NAD + Glycerol 3-phosphate; catalyst: Glycerol-3-phosphate dehydrogenase [NAD(+)], cytoplasmic (GPD1)
2. Oleoyl-CoA + Glycerol 3-phosphate => Coenzyme A + LPA(18:1(9Z)/0:0); catalyst: Glycerol-3-phosphate acyltransferase 1, mitochondrial (GPAM)
3. LPA(18:1(9Z)/0:0) + Myristoleoyl-CoA => Coenzyme A + PA(18:1(9Z)/14:1(9Z)); catalyst: 1-acyl-sn-glycerol-3-phosphate acyltransferase alpha (AGPAT1)
4. PA(18:1(9Z)/14:1(9Z)) + Water => DG(18:1(9Z)/14:1(9Z)/0:0) + Phosphate; catalyst: Phosphatidate phosphatase LPIN1 (LPIN1)
5. DG(18:1(9Z)/14:1(9Z)/0:0) + gamma-Linolenoyl-CoA => Coenzyme A + TG(18:1(9Z)/14:1(9Z)/18:3(6Z,9Z,12Z)); catalyst: Diacylglycerol O-acyltransferase 1 (DGAT1)

## Linked pathways
Glycolysis via Dihydroxyacetone phosphate

## Proteins
Glycerol-3-phosphate acyltransferase 1, mitochondrial (GPAM, Q9HCL2); Glycerol-3-phosphate dehydrogenase [NAD(+)], cytoplasmic (GPD1, P21695); 1-acyl-sn-glycerol-3-phosphate acyltransferase alpha (AGPAT1, Q99943); Diacylglycerol O-acyltransferase 1 (DGAT1, O75907); Phosphatidate phosphatase LPIN1 (LPIN1, Q14693)

## Metabolites
Coenzyme A; DG(18:1(9Z)/14:1(9Z)/0:0); Dihydroxyacetone phosphate; Glycerol 3-phosphate; Hydrogen Ion; LPA(18:1(9Z)/0:0); Myristoleoyl-CoA; NAD; NADH; Oleoyl-CoA; PA(18:1(9Z)/14:1(9Z)); Phosphate; TG(18:1(9Z)/14:1(9Z)/18:3(6Z,9Z,12Z)); Water; gamma-Linolenoyl-CoA

## Summary
A triglyceride (TG, triacylglycerol, TAG, or triacylglyceride) is an ester derived from glycerol and three fatty acids. Triglycerides are the main constituents of body fat in humans and other animals, as well as vegetable fat. They are also present in the blood to enable the bidirectional transference of adipose fat and blood glucose from the liver, and are a major component of human skin oils. (Wikipedia) De novo biosynthesis of triglycerides is also known as the phosphatidic acid pathway, and it is mainly associated with the liver and adipose tissue. All membrane-localized enzymes are coloured dark green in the image. First, dihydroxyacetone phosphate (or glycerone phosphate) from glycolysis is used by the cytosolic enzyme glycerol-3-phosphate dehydrogenase [NAD(+)] to synthesize sn-glycerol 3-phosphate. Second, the mitochondrial outer membrane enzyme glycerol-3-phosphate acyltransferase esterifies an acyl-group to the sn-1 position of sn-glycerol 3-phosphate to form 1-acyl-sn-glycerol 3-phosphate (lysophosphatidic acid or LPA). The next three steps are localized to the endoplasmic reticulum membrane. The enzyme 1-acyl-sn-glycerol-3-phosphate acyltransferase converts LPA into phosphatidic acid (1,2-diacyl-sn-glycerol 3-phosphate) by esterifying an acyl-group to the sn-2 position of the glycerol backbone. Next, magnesium-dependent phosphatidate phosphatase catalyzes the conversion of phosphatidic acid into diacylglycerol. Last, the enzyme diacylglycerol O-acyltransferase synthesizes triacylglycerol from diacylglycerol and a fatty acyl-CoA.

## References
PMID 18238778, PMID 21873652, PMID 16214399, PMID 8944226, PMID 24549054, PMID 7772607, PMID 14702039, PMID 17974005

Pathway: De Novo Triacylglycerol Biosynthesis TG(18:1(9Z)/14:1(9Z)/18:3(6Z,9Z,12Z)) (SMP0022252, PW023127)